One subsystem of Path2Models BMID000000142324, a genome-scale metabolic model of Borrelia garinii BgVir: 8 reactions and 4 genes.
The model assigns no subsystems; reactions are grouped by the KEGG pathway of their KEGG reaction, so a group may be only a fragment of its pathway. Arrows are two-way because the pipeline did not curate directions.

- H(+) + (6R)-5,10-methylenetetrahydrofolate + dUMP + NADPH <=> dTMP + NADP(+) + (6S)-5,6,7,8-tetrahydrofolate in the intracellular. 5,10-methylenetetrahydrofolate,NADPH:dUMP C-methyltransferase (EC 2.1.1.148), encoded by thyX.
- (6R)-5,10-methylenetetrahydrofolate + NADP(+) <=> (6R)-5,10-methenyltetrahydrofolate + NADPH in the intracellular. 5,10-methylenetetrahydrofolate:NADP+ oxidoreductase (EC 1.5.1.5), encoded by KK9_RS00130.
- H2O + (6R)-5,10-methenyltetrahydrofolate <=> H(+) + 10-formyltetrahydrofolate(2-) in the intracellular. 5,10-Methenyltetrahydrofolate 5-hydrolase (decyclizing) (EC 3.5.4.9, 6.3.4.3), encoded by KK9_RS00130.
- (6S)-5,6,7,8-tetrahydrofolate + N-formylmethionyl-tRNA(fMet) <=> 10-formyltetrahydrofolate(2-) + Met-tRNA(Met) in the intracellular. 10-Formyltetrahydrofolate:L-methionyl-tRNA N-formyltransferase (EC 2.1.2.9), encoded by fmt.
- (6R)-5,10-methylenetetrahydrofolate + NAD(+) <=> NADH(2-) + (6R)-5,10-methenyltetrahydrofolate in the intracellular. 5,10-methylenetetrahydrofolate:NAD+ oxidoreductase (EC 1.5.1.15, 1.5.1.5), encoded by KK9_RS00130.
- (6R)-5,10-methylenetetrahydrofolate + H2O + glycine <=> L-serine + (6S)-5,6,7,8-tetrahydrofolate in the intracellular. 5,10-Methylenetetrahydrofolate:glycine hydroxymethyltransferase (EC 2.1.2.1), encoded by glyA.
- D-alanine zwitterion + (6R)-5,10-methylenetetrahydrofolate + H2O <=> 2-methylserine zwitterion + (6S)-5,6,7,8-tetrahydrofolate in the intracellular. 5,10-Methylenetetrahydrofolate:D-alanine 2-hydroxymethyltransferase (EC 2.1.2.7), encoded by glyA.
- NH4(+) + dihydrolipoylprotein + (6R)-5,10-methylenetetrahydrofolate <=> (6S)-5,6,7,8-tetrahydrofolate + S(8)-aminomethyldihydrolipoylprotein in the intracellular. S-aminomethyldihydrolipoylprotein:(6S)-tetrahydrofolate aminomethyltransferase (ammonia-forming) (EC 2.1.2.10), encoded by glyA.

Genes: thyX, glyA, KK9_RS00130, fmt

Subsystem: One carbon pool by folate